One subsystem of Path2Models BMID000000141154, a genome-scale metabolic model of Haemophilus parainfluenzae (strain T3T1): 1 reaction and 1 gene.
The model assigns no subsystems; reactions are grouped by the KEGG pathway of their KEGG reaction, so a group may be only a fragment of its pathway. Arrows are two-way because the pipeline did not curate directions.

1. L-tryptophan indole-lyase (deaminating; pyruvate-forming), EC 4.1.99.1
   H2O + L-tryptophan zwitterion <-> NH4(+) + pyruvate + indole  (intracellular)
   Genes: MetaCyc_GH07_610_MONOMER

Subsystem: Tryptophan metabolism